One subsystem of workspaceTestingODEs20thAug (franciscozorrilla/Chalmers-iGEM2018), a genome-scale metabolic model of an organism or community that the file does not name: 19 reactions.

1. HMR_3480, EC 6.2.1.24
   AMP + phytanoyl-CoA + PPi <=> ATP + CoA + phytanic acid  (cytosol)

2. HMR_3482, EC 6.2.1.24
   AMP + phytanoyl-CoA + PPi <=> ATP + CoA + phytanic acid  (peroxisome)

3. HMR_3484, EC 1.14.11.18
   AKG + O2 + phytanoyl-CoA <=> 2-hydroxyphytanoyl-CoA + CO2 + succinate  (peroxisome)

4. HMR_3486, EC 4.1.-.-
   2-hydroxyphytanoyl-CoA <=> 2(S)-pristanal + formyl-CoA  (peroxisome)

5. HMR_3488, EC 1.14.11.18
   2(S)-pristanal + H2O + NAD+ <=> (2R,6S,10S)-pristanate + H+ + NADH  (peroxisome)

6. HMR_3489, EC 6.2.1.3
   (2R,6S,10S)-pristanate + ATP + CoA <=> (2S)-pristanoyl-CoA + AMP + PPi  (peroxisome)

7. HMR_3498, EC 1.3.3.6
   (2S)-pristanoyl-CoA + O2 <=> H2O2 + trans-2,3-dehydropristanoyl-CoA  (peroxisome)

8. HMR_3501, EC 4.2.1.17
   H2O + trans-2,3-dehydropristanoyl-CoA <=> 3-hydroxypristanoyl-CoA  (peroxisome)

9. HMR_3503, EC 1.1.1.35, 1.1.1.211
   3-hydroxypristanoyl-CoA + NAD+ <=> 3-ketopristanoyl-CoA + H+ + NADH  (peroxisome)

10. 4, 8, 12-Trimethyltridecanoyl Coenzyme A:Propanoyl Coenzyme A C2-4, 8, 12-Trimethyltridecanoyltransferase, EC 2.3.1.154
   3-ketopristanoyl-CoA + CoA <=> 4,8,12-trimethyltridecanoyl-CoA + propanoyl-CoA  (peroxisome)

11. HMR_3506, EC 1.3.3.6
   4,8,12-trimethyltridecanoyl-CoA + O2 <=> (4R,8R,12R)-trimethyl-(2E)-tridecenoyl-CoA + H2O2  (peroxisome)

12. HMR_3508, EC 4.2.1.17
   (4R,8R,12R)-trimethyl-(2E)-tridecenoyl-CoA + H2O <=> 3(R)-hydroxy-(4R,8R,12R)-trimethyl-tridecanoyl-CoA  (peroxisome)

13. HMR_3509, EC 1.1.1.35, 1.1.1.211
   3(R)-hydroxy-(4R,8R,12R)-trimethyl-tridecanoyl-CoA + NAD+ <=> 3-oxo-(4R,8R,12R)-trimethyl-tridecanoyl-CoA + H+ + NADH  (peroxisome)

14. HMR_3510, EC 2.3.1.16
   3-oxo-(4R,8R,12R)-trimethyl-tridecanoyl-CoA + CoA <=> (2R,6R,10R)-trimethyl-hendecanoyl-CoA + acetyl-CoA  (peroxisome)

15. HMR_3511, EC 5.1.99.4
   (2R,6R,10R)-trimethyl-hendecanoyl-CoA <=> (2S,6R,10R)-trimethyl-hendecanoyl-CoA  (peroxisome)

16. HMR_3512, EC 1.3.3.6
   (2S,6R,10R)-trimethyl-hendecanoyl-CoA + O2 <=> (2S,6R,10R)-trimethyl-(2E)-hendecenoyl-CoA + H2O2  (peroxisome)

17. HMR_3513, EC 4.2.1.17
   (2S,6R,10R)-trimethyl-(2E)-hendecenoyl-CoA + H2O <=> 3(R)-hydroxy-(2S,6R,10)-trimethyl-hendecanoyl-CoA  (peroxisome)

18. HMR_3514, EC 1.1.1.35, 1.1.1.211
   3(R)-hydroxy-(2S,6R,10)-trimethyl-hendecanoyl-CoA + NAD+ <=> 3-oxo-(2S,6R,10R)-trimethyl-hendecanoyl-CoA + H+ + NADH  (peroxisome)

19. HMR_3515, EC 2.3.1.154
   3-oxo-(2S,6R,10R)-trimethyl-hendecanoyl-CoA + CoA <=> 4(R),8-dimethyl-nonanoyl-CoA + propanoyl-CoA  (peroxisome)

Subsystem: Beta oxidation of phytanic acid (peroxisomal)